Beta-alanine metabolism in Bacillus cereus BGSC 6E1
Subsystem of AGORA2 Bacillus cereus BGSC 6E1, a genome-scale metabolic model of Bacillus cereus BGSC 6E1, version 2.01. It holds 10 reactions and 24 genes.

- 3-hydroxypropanoyl-CoA(4-) + H2O -> 3-hydroxypropionate + CoA + H+ in the cytosol. 3-Hydroxyisobutyryl-Coenzyme A Hydrolase (EC 3.1.2.4), encoded by WP_000134899.1 or BCERE0004_RS11115. MetaNetX MNXR160.
- 4-Aminobutanal + H2O + NAD+ -> 4-Aminobutanoate + 2 H+ + NADH in the cytosol. Aminobutyraldehyde Dehydrogenase (EC 1.2.1.-, 1.2.1.19, 1.2.1.3), encoded by (BCERE0004_RS17060 or WP_000116798.1 or BCERE0004_RS06135 or WP_000080288.1 or WP_000716476.1) or (WP_001290629.1 or BCERE0004_RS18360 or BCERE0004_RS11470 or WP_000414849.1). Rhea 19108; KEGG R02549; MetaNetX MNXR95191.
- 4-Aminobutanal + H2O + NADP+ <-> 4-Aminobutanoate + 2 H+ + NADPH in the cytosol. 4-Aminobutyraldehyde:nad[c]+ oxidoreductase (EC 1.2.1.3), encoded by WP_000716476.1 or BCERE0004_RS06135 or WP_000080288.1 or WP_000116798.1 or BCERE0004_RS17060. MetaNetX MNXR14923.
- L-aspartate + H+ -> beta-alanine + CO2 in the cytosol. Aspartate 1-Decarboxylase (EC 4.1.1.11, 4.1.1.15), encoded by 526970.3.2722.peg. Rhea 19500; KEGG R00489; MetaNetX MNXR96077.
- beta-alanine + Pyruvate <-> L-alanine + 3-oxopropanoate in the cytosol. B-alanine-pyruvate aminotransferase (EC 2.6.1.18), encoded by WP_000648372.1 or WP_000312969.1. MetaNetX MNXR738.
- Anserine + H2O <-> 3-Methylhistidine + beta-alanine in the cytosol. beta-Alanyl-N(pai)-methyl-L-histidine hydrolase, encoded by WP_000411046.1.
- beta-Alanopine + H2O + NAD+ <-> beta-alanine + H+ + NADH + Pyruvate in the cytosol. N-(D-1-carboxyethyl)-beta-alanine:NAD+ oxidoreductase(beta-alanine-forming), encoded by WP_000637211.1 or BCERE0004_RS10600 or BCERE0004_RS03355.
- H2O + N-Acetyl-beta-alanine <-> Acetate + beta-alanine in the cytosol. N-Acetyl-beta-alanine amidohydrolase, encoded by BCERE0004_RS19680 or WP_001995042.1.
- beta-Alanyl-CoA <-> H+ + Ammonium + acryloyl-CoA(4-) in the cytosol. beta-Alanyl-CoA cmmonia-lyase, encoded by WP_000041254.1 or BCERE0004_RS17085 or WP_000814003.1 or BCERE0004_RS22440.
- beta-Aminopropion aldehyde + H2O + NAD+ -> beta-alanine + 2 H+ + NADH in the cytosol. Beta-Aminopropion Aldehyde:NAD+ Oxidoreductase, encoded by BCERE0004_RS17060 or BCERE0004_RS06135 or WP_000080288.1 or WP_000116798.1 or WP_000716476.1. MetaNetX MNXR95891.

Genes: WP_000134899.1, BCERE0004_RS11115, BCERE0004_RS17060, WP_000116798.1, BCERE0004_RS06135, WP_000080288.1, WP_000716476.1, WP_001290629.1, BCERE0004_RS18360, BCERE0004_RS11470, WP_000414849.1, WP_000648372.1, WP_000312969.1, 526970.3.2722.peg, WP_000041254.1, BCERE0004_RS17085, WP_000814003.1, BCERE0004_RS22440, WP_000411046.1, WP_000637211.1, BCERE0004_RS10600, BCERE0004_RS03355, BCERE0004_RS19680, WP_001995042.1